AGORA2 Campylobacter jejuni subsp jejuni HB93 13: Arginine and proline metabolism
Organism: Campylobacter jejuni subsp jejuni HB93 13
28 reactions and 32 genes.

reaction | equation | compartment | EC | gene rule | PMID
1P4H2CBXLAH: 1-Pyrroline-4-hydroxy-2-carboxylate aminohydrolase (decyclizing) | 1-Pyrroline-4-hydroxy-2-carboxylate + H2O + H+ <=> 2,5-Dioxopentanoate + Ammonium | cytosol | 3.5.4.22 | CJJHB9313_RS07720 | -
5DOAN: 5-deoxyadenosine nuclosidase | 5-Deoxyadenosine + H2O => 5-deoxyribose + Adenine | cytosol | - | - | -
ACOCT: N-acetylornithine carbamoyltransferase | N(2)-acetyl-L-ornithine + Carbamoyl phosphate => N-Acetyl-L-citrulline + phosphate | cytosol | 2.1.3.9 | WP_002856499.1 or CJJHB9313_RS07835 | -
ACOTA: acetylornithine transaminase | N(2)-acetyl-L-ornithine + 2-Oxoglutarate <=> 2-acetamido-5-oxopentanoate + L-glutamate | cytosol | 2.6.1.11 | CJJHB9313_RS02110 | -
GLU5K: glutamate 5-kinase | ATP + L-glutamate => ADP + L-Glutamate 5-phosphate | cytosol | 2.7.2.11 | CJJHB9313_RS00360 or WP_002851769.1 | -
G5SDr: Glutamate-5-semialdehyde dehydrogenase, reversible | L-Glutamate 5-phosphate + H+ + NADPH <=> L-Glutamate 5-semialdehyde + NADP+ + phosphate | cytosol | 1.2.1.41 | CJJHB9313_RS04225 | -
ORNTAC: ornithine transacetylase | N(2)-acetyl-L-ornithine + L-glutamate <=> N-acetyl-L-glutamate(2-) + Ornithine | cytosol | 2.3.1.35 | - | -
ACGK: acetylglutamate kinase | N-acetyl-L-glutamate(2-) + ATP => N-acetyl-L-gamma-glutamyl phosphate(3-) + ADP | cytosol | 2.7.2.8 | (WP_002857503.1 or CJJHB9313_RS02115) or (WP_002857503.1 or CJJHB9313_RS02115) | -
ARGAMDTR: L-Arginine:glycine amidinotransferase | 4-Aminobutanoate + L-arginine <=> 4-Guanidinobutanoate + Ornithine | cytosol | - | WP_002857444.1 or CJJHB9313_RS01845 | -
ADMDC: Adenosylmethionine Decarboxylase | S-Adenosyl-L-methionine + H+ => S-Adenosylmethioninamine + CO2 | cytosol | 4.1.1.50 | - | -
ALPHNH: allophanate hydrolase | Allophanate + H2O + 3 H+ => 2 CO2 + 2 Ammonium | cytosol | 3.5.1.54 | (WP_002856091.1 or WP_002856505.1) or (CJJHB9313_RS07345 and CJJHB9313_RS07350) | -
AMID: amidase | 4-Guanidinobutanamide + H2O => 4-Guanidinobutanoate + Ammonium | cytosol | 3.5.1.4 | CJJHB9313_RS04670 | -
AMID2: amidase | H2O + 2-Phenylacetamide => Ammonium + phenylacetate | cytosol | 3.5.1.4 | CJJHB9313_RS04670 | -
AMID4: amidase | Acetamide + H2O => Acetate + Ammonium | cytosol | 3.5.1.4 | CJJHB9313_RS04670 | -
AMID5: amidase | Acrylamide + H2O => acrylate + Ammonium | cytosol | 3.5.1.4 | CJJHB9313_RS04670 | -
ARGDC: arginine decarboxylase | L-arginine + H+ => agmatinium(2+) + CO2 | cytosol | 4.1.1.19 | CJJHB9313_RS03300 or WP_032581867.1 | -
AGMD: Agmantine deiminase | agmatinium(2+) + H2O => N-Carbamoylputrescine + Ammonium | cytosol | 3.5.3.12 | CJJHB9313_RS04680 | -
CRTNIH: Creatinine iminohydrolase | creatinine + H2O + H+ <=> N-Methylhydantoin + Ammonium | cytosol | - | CJJHB9313_RS04160 or WP_002855920.1 or CJJHB9313_RS04860 | -
EHGLAT: L-Erythro-4-Hydroxyglutamate:2-Oxoglutarate Aminotransferase | 2-Oxoglutarate + erythro-4-hydroxy-L-glutamate(1-) => 4-hydroxy-2-oxoglutarate(2-) + L-glutamate | cytosol | 2.6.1.1 | WP_002857062.1 or WP_002857324.1 or CJJHB9313_RS03310 or CJJHB9313_RS02440 | -
GGGABADr: gamma-glutamyl-gamma aminobutyric acid dehydrogenase | gamma-glutamyl-gamma-butyraldehyde + H2O + NADP+ <=> gamma-glutamyl-gamma aminobutyric acid + 2 H+ + NADPH | cytosol | 1.2.1.- | WP_002856173.1 or CJJHB9313_RS04995 | -
GGGABARr: Gamma-glutamyl-gamma aminobutyric acid dehydrogenase, NAD | gamma-glutamyl-gamma-butyraldehyde + H2O + NAD+ <=> gamma-glutamyl-gamma aminobutyric acid + 2 H+ + NADH | cytosol | 1.2.1.- | CJJHB9313_RS04995 or WP_002856173.1 | -
GSPMDS: Glutathionylspermidine synthetase | ATP + Reduced glutathione + Spermidine => ADP + Glutathionylspermidine + H+ + phosphate | cytosol | 6.3.1.8 | WP_002831077.1 | -
MTAN: methylthioadenosine nucleosidase | 5-Methylthioadenosine + H2O => 5-Methylthio-D-ribose + Adenine | cytosol | 3.2.2.16 | - | -
P5CRyr: L-ProlineNADP+ 5-oxidoreductase | NADP+ + L-proline <=> 1-Pyrroline-5-carboxylate + 2 H+ + NADPH | cytosol | 1.5.1.2 | WP_002855729.1 or CJJHB9313_RS05240 | -
PRO1x: L-ProlineNAD+ 5-Oxidoreductase | NAD+ + L-proline => 1-Pyrroline-5-carboxylate + 2 H+ + NADH | cytosol | 1.5.1.2, 1.5.99.8 | CJJHB9313_RS05240 or WP_002855729.1 | -
PROD2: Proline Dehydrogenase | FAD + L-proline => 1-Pyrroline-5-carboxylate + FADH2 + H+ | cytosol | 1.5.-.-, 1.5.99.8 | CJJHB9313_RS07175 | -
PROD3: Proline dehydrogenase (trans-4-Hydroxy-L-proline) | trans-4-hydroxy-L-proline + FAD <=> L-1-Pyrroline-3-hydroxy-5-carboxylate + FADH2 + H+ | cytosol | 1.5.99.8 | CJJHB9313_RS07175 | -
UREA: urease | H2O + 2 H+ + Urea => CO2 + 2 Ammonium | cytosol | 3.5.1.5 | CJJHB9313_RS04670 | -